One subsystem of KBase model GCF_000967915.1, a genome-scale metabolic model of Acholeplasma brassicae: 18 reactions and 8 genes.
The model file names no subsystems; reactions are grouped by the subsystem or pathway that their identifiers have in BiGG, VMH, KEGG or MetaCyc, so a group may be only a fragment of its pathway.

reaction | equation | compartment | EC | gene rule | PMID
biotin-carboxyl-carrier-protein:carbon-dioxide ligase (ADP-forming) | ATP + H2CO3 + Holo-[carboxylase] ⇌ ADP + Phosphate + H+ + Carboxybiotin-carboxyl-carrier protein | cytosol | 6.3.4.14 | BN853_RS01850 and BN853_RS01845 | -
[Acyl-carrier-protein] acetyltransferase | CoA + H+ + hexadecanoyl-acp ⇌ Palmitoyl-CoA + ACP | cytosol | - | BN853_RS01875 | -
Malonyl-CoA:[acyl-carrier-protein] S-malonyltransferase | H+ + Malonyl-CoA + ACP ⇌ CoA + Malonyl-acyl-carrierprotein- | cytosol | 2.3.1.39, 2.3.1.85, 2.3.1.86 | BN853_RS01875 | -
butyryl-[acyl-carrier protein]:malonyl-[acyl-carrier-protein] C-acyltransferase (decarboxylating) | Butyryl-ACP + Malonyl-acyl-carrierprotein- → CO2 + 3-Oxohexanoyl-[acp] + ACP | cytosol | 2.3.1.179, 2.3.1.180, 2.3.1.41 | BN853_RS01865 and BN853_RS01885 | -
(3R)-3-Hydroxyhexanoyl-[acyl-carrier-protein]:NADP+ oxidoreductase | NADP + D-3-Hydroxyhexanoyl-[acp] ⇌ NADPH + 3-Oxohexanoyl-[acp] | cytosol | 1.1.1.100, 2.3.1.85, 2.3.1.86 | BN853_RS04000 and BN853_RS01880 and BN853_RS04745 | -
acetyl-CoA:[acyl-carrier-protein] S-acetyltransferase | Acetyl-CoA + ACP ⇌ CoA + Acetyl-ACP | cytosol | 2.3.1.179, 2.3.1.180, 2.3.1.38 | BN853_RS01865 and BN853_RS01885 | -
Acyl-[acyl-carrier-protein]:malonyl-[acyl-carrier-protein] C-acyltransferase (decarboxylating) | Malonyl-acyl-carrierprotein- + Acetyl-ACP → CO2 + Acetoacetyl-ACP + ACP | cytosol | 2.3.1.179, 2.3.1.180, 2.3.1.41 | BN853_RS01865 and BN853_RS01885 | -
(3R)-3-Hydroxybutanoyl-[acyl-carrier protein]:NADP+ oxidoreductase | NADP + (R)-3-Hydroxybutanoyl-[acyl-carrier protein] ⇌ NADPH + Acetoacetyl-ACP | cytosol | 1.1.1.100, 2.3.1.85, 2.3.1.86 | BN853_RS04000 and BN853_RS01880 and BN853_RS04745 | -
hexanoyl-[acyl-carrier protein]:malonyl-[acyl-carrier-protein] C-acyltransferase (decarboxylating) | H+ + Hexanoyl-ACP + Malonyl-acyl-carrierprotein- → CO2 + 3-oxooctanoyl-acp + ACP | cytosol | 2.3.1.179, 2.3.1.180, 2.3.1.41 | BN853_RS01865 and BN853_RS01885 | -
(3R)-3-Hydroxyoctanoyl-[acyl-carrier-protein]:NADP+ oxidoreductase | NADP + (R)-3-Hydroxyoctanoyl-[acyl-carrier protein] ⇌ NADPH + H+ + 3-oxooctanoyl-acp | cytosol | 1.1.1.100, 2.3.1.85, 2.3.1.86 | BN853_RS04000 and BN853_RS01880 and BN853_RS04745 | -
Decanoyl-[acyl-carrier protein]:malonyl-[acyl-carrier-protein] C-acyltransferase (decarboxylating) | Decanoyl-ACP + Malonyl-acyl-carrierprotein- → CO2 + 3-oxododecanoyl-acp + ACP | cytosol | 2.3.1.179, 2.3.1.180, 2.3.1.41 | BN853_RS01865 and BN853_RS01885 | -
(3R)-3-Hydroxydodecanoyl-[acyl-carrier-protein]:NADP+ oxidoreductase | NADP + D-3-Hydroxydodecanoyl-[acp] ⇌ NADPH + 3-oxododecanoyl-acp | cytosol | 1.1.1.100, 2.3.1.85, 2.3.1.86 | BN853_RS04000 and BN853_RS01880 and BN853_RS04745 | -
dodecanoyl-[acyl-carrier-protein]:malonyl-[acyl-carrier-protein] C-acyltransferase (decarboxylating) | Dodecanoyl-ACP + Malonyl-acyl-carrierprotein- → CO2 + 3-oxotetradecanoyl-acp + ACP | cytosol | 2.3.1.179, 2.3.1.180, 2.3.1.41 | BN853_RS01865 and BN853_RS01885 | -
(3R)-3-Hydroxytetradecanoyl-[acyl-carrier-protein]:NADP+ oxidoreductase | NADP + HMA ⇌ NADPH + 3-oxotetradecanoyl-acp | cytosol | 1.1.1.100, 2.3.1.85, 2.3.1.86 | BN853_RS04000 and BN853_RS01880 and BN853_RS04745 | -
Tetradecanoyl-[acyl-carrier protein]:malonyl-[acyl-carrier-protein] C-acyltransferase (decarboxylating) | Myristoyl-ACP + Malonyl-acyl-carrierprotein- → CO2 + 3-oxohexadecanoyl-acp + ACP | cytosol | 2.3.1.179, 2.3.1.180, 2.3.1.41 | BN853_RS01865 and BN853_RS01885 | -
(3R)-3-Hydroxypalmitoyl-[acyl-carrier-protein]:NADP+ oxidoreductase | NADP + R-3-hydroxypalmitoyl-acyl-carrierprotein- ⇌ NADPH + 3-oxohexadecanoyl-acp | cytosol | 1.1.1.100, 2.3.1.85, 2.3.1.86 | BN853_RS04000 and BN853_RS01880 and BN853_RS04745 | -
Octanoyl-[acyl-carrier protein]:malonyl-[acyl-carrier-protein] C-acyltransferase (decarboxylating) | Octanoyl-ACP + Malonyl-acyl-carrierprotein- → CO2 + 3-oxodecanoyl-acp + ACP | cytosol | 2.3.1.179, 2.3.1.180, 2.3.1.41 | BN853_RS01865 and BN853_RS01885 | -
(3R)-3-Hydroxydecanoyl-[acyl-carrier-protein]:NADP+ oxidoreductase | NADP + (R)-3-Hydroxydecanoyl-[acyl-carrier protein] ⇌ NADPH + H+ + 3-oxodecanoyl-acp | cytosol | 1.1.1.100, 2.3.1.85, 2.3.1.86 | BN853_RS04000 and BN853_RS01880 and BN853_RS04745 | -

Genes: BN853_RS01865, BN853_RS01885, BN853_RS01850, BN853_RS01845, BN853_RS01875, BN853_RS04000, BN853_RS01880, BN853_RS04745

Subsystem: Fatty acid biosynthesis